nitrate reduction X (dissimilatory, periplasmic) in an organism or community that the file does not name
Subsystem of UTI89 (PaulineGHG/aucomana), a genome-scale metabolic model of an organism or community that the file does not name. It holds 3 reactions and 21 genes.

- nitrate + 2 a reduced [NapC protein] + 2 H+ => H2O + 2 an oxidized [NapC protein] + nitrite in the extracellular. cytochrome c-type protein TorY, encoded by (UTI89_C1060) or (UTI89_C1684) or (UTI89_C1422) or (UTI89_C1423) or (UTI89_C2484) or (UTI89_C2480) or (UTI89_C1685) or (UTI89_C1683) or (UTI89_C1421) or (UTI89_C1686) or (UTI89_C4661) or (UTI89_C2077) or (UTI89_C1424) or (UTI89_C2481) or (UTI89_C2485) or (UTI89_C2482) or (UTI89_C2483).
- an ubiquinol [cytosol] + 2 an oxidized [NapC protein] [extracellular] => a ubiquinone [cytosol] + 2 H+ [extracellular] + 2 a reduced [NapC protein] [extracellular]. ferredoxin-type protein, subunit of nitrate reductase, periplasmic, encoded by (UTI89_C2482) or (UTI89_C2483).
- a ubiquinone + sn-glycerol 3-phosphate => an ubiquinol + glycerone phosphate in the cytosol. sn-glycerol 3-phosphate:ubiquinone oxidoreductase, encoded by (UTI89_C2521) or (UTI89_C3926) or (UTI89_C2522) or (UTI89_C2523).

Genes: UTI89_C1060, UTI89_C1684, UTI89_C1422, UTI89_C1423, UTI89_C2484, UTI89_C2480, UTI89_C1685, UTI89_C1683, UTI89_C1421, UTI89_C1686, UTI89_C4661, UTI89_C2077, UTI89_C1424, UTI89_C2481, UTI89_C2485, UTI89_C2482, UTI89_C2483, UTI89_C2521, UTI89_C3926, UTI89_C2522, UTI89_C2523